A KEGG organism pathway
Organism: Azospirillum sp. TSH58 (Prokaryotes > Bacteria > Alphaproteobacteria > Azospirillum)
The steps and any description are KEGG's general ones. This genome's genes are matched to them by orthology.
Only part of this genome's gene assignments is listed here.

## Reactions
2-Hydroxy-2,4-pentadienoate => 4-Hydroxy-2-oxopentanoate. 2-Hydroxy-2,4-pentadienoate + H2O <=> 4-Hydroxy-2-oxopentanoate (R02601, EC 4.2.1.80). Catalysed by 2-keto-4-pentenoate hydratase: TSH58p_28675.
2-Hydroxymuconate <=> gamma-Oxalocrotonate (R03966, EC 5.3.2.6). Catalysed by 4-oxalocrotonate tautomerase: TSH58p_26375.

The pathway described above: Dioxin degradation - Azospirillum sp. TSH58
KEGG pathway azt00621
Class: Metabolism > Xenobiotics biodegradation and metabolism
